One subsystem of AGORA2 Streptococcus pneumoniae GA60132, a genome-scale metabolic model of Streptococcus pneumoniae GA60132, version 2.01: 19 reactions and 17 genes.

- 2-Dehydro-3-deoxy-D-gluconate 6-phosphate <=> Glyceraldehyde 3-phosphate + Pyruvate in the cytosol. 2-dehydro-3-deoxy-D-gluconate-6-phosphate (EC 4.1.2.14), encoded by 1131627.3.306_1.peg.
- 2-deoxy-D-ribose 5-phosphate(2-) <=> Acetaldehyde + Glyceraldehyde 3-phosphate in the cytosol. 2-Deoxy-D-ribose-5-phosphate acetaldehyde-lyase (EC 4.1.2.4), encoded by CN39_RS07355.
- Glyceraldehyde 3-phosphate + Sedoheptulose 7-phosphate <=> D-Erythrose 4-phosphate + D-Fructose 6-phosphate in the cytosol. Transaldolase (EC 2.2.1.2), encoded by 1131627.3.247_41.peg.
- Sedoheptulose 1,7-bisphosphate <=> Dihydroxyacetone phosphate + D-Erythrose 4-phosphate in the cytosol. Sedoheptulose 1,7-bisphosphate D-glyceraldehyde-3-phosphate-lyase (EC 4.1.2.13), encoded by CN39_RS06275.
- D-Erythrose 4-phosphate + D-xylulose 5-phosphate(2-) <=> D-Fructose 6-phosphate + Glyceraldehyde 3-phosphate in the cytosol. Transketolase (EC 2.2.1.1), encoded by 1131627.3.2031_42.peg or 1131627.3.2133_43.peg or 1131627.3.2134_44.peg.
- alpha-D-Ribose 5-phosphate + D-xylulose 5-phosphate(2-) <=> Glyceraldehyde 3-phosphate + Sedoheptulose 7-phosphate in the cytosol. Transketolase (EC 2.2.1.1), encoded by 1131627.3.2031_42.peg or 1131627.3.2133_43.peg or 1131627.3.2134_44.peg.
- ATP + Sedoheptulose 7-phosphate => ADP + H+ + Sedoheptulose 1,7-bisphosphate in the cytosol. ATPSedoheptulose 7-phosphate 1-phosphotransferase (EC 2.7.1.11), encoded by CN39_RS10275.
- beta-D-glucose 6-phosphate + NADP+ <=> 6-phospho-D-glucono-1,5-lactone + H+ + NADPH in the cytosol. beta-D-Glucose-6-phosphateNADP+ 1-oxoreductase (EC 1.1.1.49), encoded by 1131627.3.1342_46.peg.
- 6-phospho-D-glucono-1,5-lactone + H2O => 6-Phospho-D-gluconate + H+ in the cytosol. 6-Phosphogluconolactonase (EC 3.1.1.31), encoded by 1131627.3.1503_32.peg.
- 6-Phospho-D-gluconate + NADP+ => CO2 + NADPH + D-ribulose 5-phosphate(2-) in the cytosol. Phosphogluconate Dehydrogenase (EC 1.1.1.351, 1.1.1.44), encoded by 1131627.3.361_18.peg.
- D-ribulose 5-phosphate(2-) <=> D-xylulose 5-phosphate(2-) in the cytosol. Ribulose 5-Phosphate 3-Epimerase (EC 5.1.3.1), encoded by CN39_RS12850.
- alpha-D-Ribose 5-phosphate <=> D-ribulose 5-phosphate(2-) in the cytosol. Ribose-5-Phosphate Isomerase (EC 5.3.1.6), encoded by CN39_RS07285.
- D-Glucose 6-phosphate + NADP+ => 6-phospho-D-glucono-1,5-lactone + H+ + NADPH in the cytosol. glucose 6-phosphate dehydrogenase, encoded by 1131627.3.1342_46.peg.
- alpha-D-Ribose 1-phosphate <=> alpha-D-Ribose 5-phosphate in the cytosol. Phosphopentomutase (EC 5.4.2.-, 5.4.2.2, 5.4.2.7), encoded by CN39_RS07290.
- ATP + alpha-D-Ribose 5-phosphate <=> AMP + H+ + 5-Phospho-alpha-D-ribose 1-diphosphate in the cytosol. Phosphoribosylpyrophosphate Synthetase (EC 2.7.6.1), encoded by CN39_RS03720 or CN39_RS08925.
- ATP + L-Ribulose => ADP + H+ + L-Ribulose 5-phosphate in the cytosol. L-ribulokinase (L-ribulose) (EC 2.7.1.16), no gene assigned.
- NAD+ + xylitol <=> H+ + NADH + D-xylulose in the cytosol. Xylitol Dehydrogenase (D-Xyulose-Forming) (EC 1.1.1.9), encoded by CN39_RS09920.
- ATP + D-xylulose => ADP + H+ + D-xylulose 5-phosphate(2-) in the cytosol. Xylulokinase (EC 2.7.1.17), no gene assigned.
- 2-Deoxy-D-ribose 1-phosphate <=> 2-deoxy-D-ribose 5-phosphate(2-) in the cytosol. 2-Deoxy-D-Ribose 1-Phosphate 1, 5-Phosphomutase Ec:5.4.2.7, encoded by CN39_RS07290.

Subsystem: Pentose phosphate pathway